Alanine and Aspartate Metabolism in Escherichia coli (genome 562.13545)
Subsystem of BiGGr 562_13545, a genome-scale metabolic model of Escherichia coli (genome 562.13545). It holds 8 reactions and 12 genes.
The model file names no subsystems; reactions are grouped by the subsystem or pathway that their identifiers have in BiGG, VMH, KEGG or MetaCyc, so a group may be only a fragment of its pathway.

- L-alanine ⇌ D-alanine in the cytosol. alanine racemase (EC 5.1.1.1), encoded by NDEOHFAL_01292 or NDEOHFAL_04193.
- 2-oxoglutarate(2-) + L-alanine ⇌ L-glutamate(1-) + pyruvate in the cytosol. L-alanine transaminase (EC 2.6.1.2), encoded by NDEOHFAL_02379 or NDEOHFAL_02469.
- 2-oxoglutarate(2-) + L-aspartate(1-) ⇌ L-glutamate(1-) + oxaloacetate(2-) in the cytosol. aspartate transaminase (EC 2.6.1.1), encoded by NDEOHFAL_00949 or NDEOHFAL_04194.
- L-asparagine + H2O → L-aspartate(1-) + ammonium in the periplasm. L-asparaginase (EC 3.5.1.1, 3.5.1.38, 3.5.5.4), encoded by NDEOHFAL_03090.
- L-aspartate(1-) → fumarate(2-) + ammonium in the cytosol. L-aspartase (EC 4.3.1.1), encoded by NDEOHFAL_04284.
- L-asparagine + H2O → L-aspartate(1-) + ammonium in the cytosol. L-asparaginase (EC 3.5.1.1, 3.5.1.38, 3.5.5.4), encoded by NDEOHFAL_01828 or NDEOHFAL_00848.
- L-aspartate(1-) + ATP(4-) + ammonium → adenosine 5'-monophosphate(2-) + L-asparagine + hydron + diphosphate(3-) in the cytosol. asparagine synthetase (EC 6.3.1.1, 6.3.5.4), encoded by NDEOHFAL_03881 or NDEOHFAL_00688.
- L-aspartate(1-) + ATP(4-) + L-glutamine + H2O → adenosine 5'-monophosphate(2-) + L-asparagine + L-glutamate(1-) + hydron + diphosphate(3-) in the cytosol. asparagine synthase (glutamine-hydrolysing) (EC 6.3.5.4), encoded by NDEOHFAL_00688.

Genes: NDEOHFAL_01292, NDEOHFAL_04193, NDEOHFAL_02379, NDEOHFAL_02469, NDEOHFAL_00949, NDEOHFAL_04194, NDEOHFAL_04284, NDEOHFAL_01828, NDEOHFAL_00848, NDEOHFAL_03881, NDEOHFAL_00688, NDEOHFAL_03090